Path2Models BMID000000142290: Sulfur metabolism
Organism: Deinococcus gobiensis (strain DSM 21396 / JCM 16679 / CGMCC 1.7299 / I-0)
10 reactions and 5 genes.
The model assigns no subsystems; reactions are grouped by the KEGG pathway of their KEGG reaction, so a group may be only a fragment of its pathway. Arrows are two-way because the pipeline did not curate directions.

reaction | equation | compartment | EC | gene rule | PMID
O3-acetyl-L-serine:hydrogen-sulfide 2-amino-2-carboxyethyltransferase | acetate + L-cysteine zwitterion <-> O-acetyl-L-serine zwitterion + hydrogen sulfide | intracellular | 2.5.1.47, 2.5.1.49, 2.5.1.65, 4.2.99.8 | DGo_CA1295 | -
Hydrogen-sulfide:ferredoxin oxidoreductase | 8 H(+) + 3 reduced ferredoxin + HSO(3)(-) <-> 3 oxidized ferredoxin + 3 H2O + hydrogen sulfide | intracellular | 1.8.7.1 | DGo_CA1712 | -
hydrogen-sulfide:NADP+ oxidoreductase | 3 H2O + 3 NADP(+) + hydrogen sulfide <-> 3 H(+) + 3 NADPH + HSO(3)(-) | intracellular | 1.8.1.2, 1.8.2.2 | DGo_CA1712 | -
adenosine 3',5'-bisphosphate,sulfite:oxidized-thioredoxin oxidoreductase (3'-phosphoadenosine-5'-phosphosulfate -forming) | H(+) + thioredoxin disulfide + adenosine 3',5'-bisphosphate + HSO(3)(-) <-> thioredoxin + 3'-phosphoadenosine-5'-phosphosulfate | intracellular | 1.8.4.8 | DGo_CA1714 | -
ATP:adenylylsulfate 3'-phosphotransferase | H(+) + 3'-phosphoadenosine-5'-phosphosulfate + ADP <-> adenosine 5'-phosphosulfate + ATP | intracellular | 2.7.1.25 | DGo_CA1713 | -
ATP:sulfate adenylyltransferase | H(+) + ATP + sulfate <-> diphosphate(3-) + adenosine 5'-phosphosulfate | intracellular | 2.7.7.4 | DGo_CA1715 | -
3'-Phospho-5'-adenylyl sulfate 3'-phosphohydrolase | H2O + 3'-phosphoadenosine-5'-phosphosulfate <-> adenosine 5'-phosphosulfate + phosphate | intracellular | 3.1.3.7 | DGo_CA1713 | -
ADP:sulfate adenylyltransferase | H(+) + sulfate + ADP <-> adenosine 5'-phosphosulfate + phosphate | intracellular | 2.7.7.5 | DGo_CA1715 | -
Adenylylsulfate sulfohydrolase | H2O + adenosine 5'-phosphosulfate <-> 2 H(+) + AMP + sulfate | intracellular | 3.6.2.1 | DGo_CA1715 | -
hydrogen-sulfide:acceptor oxidoreductase | 3 H2O + hydrogen sulfide + an oxidized electron acceptor <-> 6 H(+) + AH2 + HSO(3)(-) | intracellular | 1.8.99.1 | DGo_CA1712 | -